AGORA2 Carnobacterium maltaricum DSM 20722: Reactions with no subsystem
Organism: Carnobacterium maltaricum DSM 20722
1 reaction.

- 0.0030965 10-Formyltetrahydrofolate + 0.0030965 2-Demethylmenaquinone 8 + 0.0030965 5-Methyltetrahydrofolate + 0.0030965 acyl carrier protein + 0.025011 Peptidoglycan polymer (n subunits) + 0.0030965 Adenosylcobalamin + 0.42793 L-alanine + 0.0030965 S-Adenosyl-L-methionine + 0.2467 L-arginine + 0.20083 L-asparagine + 0.20083 L-aspartate + 40.1102 ATP + 0.0030965 calcium(2+) + 0.0030965 Chloride + 0.010648 cardiolipin (tetraoctadecanoyl, n-C18:0) + 0.010648 cardiolipin (14-methyl-hexadecanoyl, anteiso-C17) + 0.010648 cardiolipin (15-methyl-hexadecanoyl, iso-C17) + 0.0030965 CoA + 0.0030965 Co2+ + 0.084104 CTP + 0.0030965 Cu2+ + 0.076147 L-cysteine + 0.021055 dATP + 0.010992 dCTP + 0.010992 dGTP + DNA replication + 0.021055 dTTP + 0.0030965 FAD + 0.0030965 Fe2+ + 0.0030965 Fe3+ + 0.21909 L-glutamine + 0.21909 L-glutamate + 0.50987 Glycine + 0.001806 glycerol teichoic acid (n=45), linked, unsubstituted + 0.001806 glycerol teichoic acid (n=45), linked, D-ala substituted + 0.001806 glycerol teichoic acid (n=45), linked, glucose substituted + 0.0030965 Reduced glutathione + 0.13541 GTP + 35.5403 H2O + 0.079264 L-histidine + 0.2418 L-isoleucine + 0.0030965 potassium + 0.37539 L-leucine + 0.28544 L-lysine + 0.1278 L-methionine + 0.0030965 magnesium + 0.0030965 Mn2+ + 0.0030965 Menaquinone 8 + 0.0030965 NAD+ + 0.0030965 NADP+ + 0.010648 phosphatidylethanolamine (dioctadecanoyl, n-C18:0) + 0.010648 Phosphatidylethanolamine (14-methyl-hexadecanoyl, anteiso-C17) + 0.010648 Phosphatidylethanolamine (15-methyl-hexadecanoyl, iso-C17) + 0.010648 Phosphatidylglycerol (dioctadecanoyl, n-C18:0) + 0.010648 Phosphatidylglycerol (14-methyl-hexadecanoyl, anteiso-C17) + 0.010648 Phosphatidylglycerol (15-methyl-hexadecanoyl, iso-C17) + 0.15452 L-phenylalanine + 0.0030965 Protoheme + 0.18435 L-proline + Protein biosynthesis + 0.0030965 Putrescine + 0.0030965 Pyridoxal 5-phosphate + 0.0030965 Ubiquinone-8 + 0.0030965 Riboflavin + RNA transcription + 0.17946 L-serine + 0.0030965 Siroheme + 0.0030965 sulfate + 0.0030965 Spermidine + 0.001885 minor teichoic acid (acetylgalactosamine glucose phosphate, n=30) + 0.001806 teichuronic acid (GlcA + GalNac, 45 repeating unit) + 0.0030965 5,6,7,8-Tetrahydrofolate + 0.0030965 Thiamine diphosphate + 0.21107 L-threonine + 0.047202 L-tryptophan + 0.12068 L-tyrosine + 0.025011 Undecaprenyl diphosphate + 0.001806 UDP-D-glucuronate + 0.090832 UTP + 0.35223 L-valine + 0.0030965 Zinc → 0.025011 Peptidoglycan polymer (n-1 subunits) + 40 ADP + 0.0030965 apoprotein + Produced biomass + 0.0030965 Cobinamide + 0.0030965 5,6-Dimethylbenzimidazole + 40 H+ + 39.9969 phosphate + 0.48461 Diphosphate in the cytoplasm. bio1, no gene assigned.